457402.0 (lanl/friendlyNets): Reactions with no subsystem (part 2 of 2)
Organism: Eubacterium sp. 3_1_31
211 reactions and 220 genes.

108. isotetradecanoyl-phosphatidate cytidylyltransferase (rxn10222_c0), EC 2.7.7.41
   1,2-diisotetradecanoyl-sn-glycerol 3-phosphate + CTP => CDP-1,2-diisotetradecanoylglycerol + PPi + H+  (cytosol)
   Genes: WP_117452173.1

109. lactate oxidation (rxn08792_c0), EC 1.1.2.3
   L-Lactate + Ubiquinone-8 => Ubiquinol-8 + Pyruvate  (cytosol)
   Genes: WP_117453267.1 or WP_117454412.1 or WP_117456161.1 or WP_117453312.1

110. UTP:pyruvate 2-O-phosphotransferase (rxn00460_c0), EC 2.7.1.40
   UTP + Pyruvate => UDP + Phosphoenolpyruvate + H+  (cytosol)
   Genes: WP_117452420.1

111. pyruvate ferredoxin oxidoreductase (rxn05938_c0), EC 1.2.7.1
   Reducedferredoxin + CO2 + Acetyl-CoA + H+ <=> Oxidizedferredoxin + CoA + Pyruvate  (cytosol)
   Genes: WP_117452754.1

112. CTP:pyruvate 2-O-phosphotransferase (rxn00411_c0), EC 2.7.1.40
   Pyruvate + CTP => Phosphoenolpyruvate + H+ + CDP  (cytosol)
   Genes: WP_117452420.1

113. pyruvate carboxylase (rxn11274_c0)
   H2O + ATP + CO2 + Pyruvate => ADP + Phosphate + Oxaloacetate + 2 H+  (cytosol)

114. anteisopentadecanoyl-lipoteichoic acid synthesis (n=24), linked, N-acetylglucosamine substituted (rxn10314_c0), EC 2.7.8.-
   Anteisopentadecanoyllipoteichoic acid (n=24), linked, unsubstituted + 24 UDP-N-acetylglucosamine <=> Anteisopentadecanoyllipoteichoic acid (n=24), linked, N-acetyl-D-glucosamine + 24 UDP  (cytosol)
   Genes: WP_117453957.1

115. Undecaprenyl-diphospho-N-acetylmuramoyl-(N-acetylglucosamine)- (rxn03406_c0), EC 6.3.1.2
   Undecaprenyl-diphospho-N-acetylmuramoyl-(N-acetylglucosamine)-L-alanyl-D-glutamyl-L-lysyl-D-alanyl-D-alanine + ATP + NH3 => Undecaprenyl-diphospho-N-acetylmuramoyl-(N-acetylglucosamine)-L-alanyl-D-glutaminyl-L-lysyl-D-alanyl-D-alanine + ADP + Phosphate + H+  (cytosol)
   Genes: WP_117453528.1

116. guanylate kinase (GMP:dATP) (rxn09562_c0)
   H+ + dATP + GMP <=> GDP + dADP  (cytosol)
   Genes: WP_117452464.1

117. 6-methyl-3-hydroxy-octanoyl-ACP hydro-lyase (rxn05365_c0), EC 4.2.1.0
   6-methyl-3-hydroxy-octanoyl-ACP <=> 6-methyl-trans-oct-2-enoyl-ACP + H2O  (cytosol)
   Genes: WP_117451649.1

118. RNA transcription (rxn13784_c0)
   => RNA transcription  (cytosol)
   Genes: WP_117454885.1 and WP_117452616.1 and WP_117452721.1 and (WP_117454742.1 or WP_158552219.1 or WP_158552194.1) and (WP_022936359.1 or WP_117453409.1) and WP_117454885.1 and WP_117454569.1

119. murein D,D-carboxypeptidase (murein5p4p) (periplasm) (rxn08893_c0), EC 3.4.16.4
   two linked disacharide pentapeptide and tetrapeptide murein units (uncrosslinked, middle of chain) + H2O <=> D-Alanine + two linked disacharide tetrapeptide murein units (uncrosslinked, middle of chain)  (cytosol)
   Genes: WP_270324484.1 or WP_117453581.1 or WP_117453034.1 or WP_147322979.1 or WP_117536593.1 or WP_117454776.1 or WP_117453411.1 or WP_117452788.1 or WP_117536541.1

120. UDP-N-acetylmuramoyl-L-alanyl-D-gamma-glutamyl-meso-2,6-diaminopimelate-D-alanine L,D-carboxypeptidase (rxn09359_c0)
   UDP-N-acetylmuramoyl-L-alanyl-D-gamma-glutamyl-meso-2,6-diaminopimelate-D-alanine + H2O <=> UDP-N-acetylmuramoyl-L-alanyl-D-gamma-glutamyl-meso-2-6-diaminopimelate + D-Alanine  (cytosol)
   Genes: WP_117451230.1

121. murein D,D-carboxypeptidase (murein5px4p) (periplasm) (rxn08890_c0), EC 3.4.16.4
   two disacharide linked murein units, pentapeptide crosslinked tetrapeptide (A2pm->D-ala) (middle of chain) + H2O <=> D-Alanine + two disacharide linked murein units, tetrapeptide corsslinked tetrapeptide (A2pm->D-ala) (middle of chain)  (cytosol)
   Genes: WP_270324484.1 or WP_117453581.1 or WP_117453034.1 or WP_147322979.1 or WP_117536593.1 or WP_117454776.1 or WP_117453411.1 or WP_117452788.1 or WP_117536541.1

122. D-alanine-poly(phosphoribitol) ligase (rxn10191_c0), EC 6.1.1.13
   45 ATP + 45 D-Alanine + Prenol-45n teichoic acid => 45 PPi + 45 AMP + 90 H+ + Prenol-45n teichoic acid-alanine substituted  (cytosol)

123. stearoyl-lipoteichoic acid synthesis (n=24), unlinked, D-alanine substituted (rxn10318_c0)
   24 ATP + 24 D-Alanine + Stearoyllipoteichoic acid (n=24), linked, unsubstituted => 24 PPi + 24 AMP + 48 H+ + Stearoyllipoteichoic acid (n=24), linked, D-alanine substituted  (cytosol)

124. murein D,D-endopeptidase (murein4px4p) (periplasm) (rxn08895_c0)
   two disacharide linked murein units, tetrapeptide corsslinked tetrapeptide (A2pm->D-ala) (middle of chain) + H2O <=> two linked disacharide tetrapeptide murein units (uncrosslinked, middle of chain)  (cytosol)
   Genes: WP_270324484.1 or WP_117453581.1 or WP_117453034.1 or WP_147322979.1 or WP_117536593.1 or WP_117454776.1 or WP_117453411.1 or WP_117452788.1 or WP_117536541.1

125. 3-hydroxyacyl-[acyl-carrier-protein] dehydratase (n-C18:1) (rxn07980_c0), EC 4.2.1.61
   (R)-3-hydroxy-cis-vacc-11-enoyl-[acyl-carrier protein] <=> trans-3-cis-11-vacceoyl-[acyl-carrier protein] + H2O  (cytosol)
   Genes: WP_117451649.1

126. CDP-diacylglycerol synthetase (n-C12:0) (rxn08306_c0), EC 2.7.7.41
   1,2-didodecanoyl-sn-glycerol 3-phosphate + CTP => CDP-1,2-didodecanoylglycerol + PPi + H+  (cytosol)
   Genes: WP_117452173.1

127. aldehyde dehydrogenase (aminoacetaldehyde, NAD) (rxn05735_c0)
   Aminoacetaldehyde + H2O + NAD => NADH + Glycine + 2 H+  (cytosol)
   Genes: WP_117451821.1

128. Acetyl-CoA:maltose O-acetyltransferase (rxn01133_c0), EC 2.3.1.79
   Acetyl-CoA + Maltose => Acetyl-maltose + CoA  (cytosol)
   Genes: WP_270324207.1 or WP_117456148.1

129. aminopeptidase (rxn12643_c0), EC 3.4.13.18
   Ala-Leu + H2O => L-Alanine + L-Leucine  (cytosol)
   Genes: WP_117536606.1 or WP_270580095.1 or WP_117456067.1 or WP_117453405.1 or WP_022936355.1

130. FACOAL170(anteiso) (rxn05251_c0), EC 6.2.1.3
   fa12 + ATP + CoA => fa12coa + PPi + AMP  (cytosol)
   Genes: WP_117536255.1

131. Protein biosynthesis (rxn13782_c0)
   => Protein biosynthesis  (cytosol)
   Genes: WP_117455608.1 or WP_117454890.1 or (WP_117453667.1 and WP_117456228.1 and WP_117454010.1 and WP_117454280.1 and WP_117453043.1 and WP_117454888.1 and WP_117453389.1 and WP_117454606.1 and (WP_022936350.1 or WP_117453400.1) and WP_002609166.1 and WP_117453398.1 and WP_117453132.1 and WP_233509523.1 and (WP_022936357.1 or WP_117453407.1) and WP_117453423.1 and WP_117453666.1 and WP_117453393.1 and WP_117454572.1 and WP_117453131.1 and WP_117453390.1 and WP_117453385.1 and WP_117451547.1 and WP_117453422.1 and WP_207732848.1 and WP_117454089.1 and WP_243205890.1 and WP_117454044.1 and WP_117443703.1 and WP_117451549.1 and WP_008977969.1 and WP_117454277.1 and WP_117452704.1 and WP_117453388.1 and WP_117451545.1 and WP_117453397.1 and WP_117453595.1 and (WP_117453402.1 or WP_022936352.1) and WP_117452205.1 and WP_117453387.1 and WP_117453671.1 and (WP_117453047.1 or WP_002609076.1) and WP_117536506.1 and WP_117453392.1 and WP_207732775.1 and WP_117452165.1 and WP_117453395.1 and WP_117452213.1 and WP_117454889.1 and WP_117453399.1 and WP_178695149.1 and WP_117453489.1 and WP_117454282.1 and (WP_022936356.1 or WP_008979808.1) and WP_117453379.1 and WP_117455168.1 and WP_117453709.1 and (WP_022936351.1 or WP_117453401.1) and (WP_117453410.1 or WP_022936360.1) and WP_117452225.1 and WP_117454200.1 and WP_117455594.1 and WP_117455323.1 and WP_117453378.1 and WP_117455176.1 and (WP_117453408.1 or WP_022936358.1) and WP_117453391.1 and WP_117452602.1 and WP_117453394.1 and WP_117454608.1 and WP_117453396.1) or WP_117454887.1

132. dTDP-6-deoxy-L-mannose:NADP+ 4-oxidoreductase (rxn03269_c0), EC 1.1.1.133
   GDP-L-rhamnose + NADP <=> GDP-4-oxo-L-rhamnose + NADPH + H+  (cytosol)
   Genes: WP_117456115.1 or WP_117451889.1

133. aldehyde dehydrogenase (glyoxylate, NAD) (rxn05734_c0)
   Glyoxalate + H2O + NAD <=> Oxalate + NADH + 2 H+  (cytosol)
   Genes: WP_117451821.1

134. CDP-diacylglycerol synthetase (n-C16:1) (rxn08310_c0), EC 2.7.7.41
   1,2-dihexadec-9-enoyl-sn-glycerol 3-phosphate + CTP => CDP-1,2-dihexadec-9-enoylglycerol + PPi + H+  (cytosol)
   Genes: WP_117452173.1

135. anteisopentadecanoyl-phosphatidate cytidylyltransferase (rxn10224_c0), EC 2.7.7.41
   1,2-dianteisopentadecanoyl-sn-glycerol 3-phosphate + CTP => PPi + H+ + CDP-1,2-dianteisopentadecanoylglycerol  (cytosol)
   Genes: WP_117452173.1

136. N-Acetyl-D-glucosamine(anhydrous)N-Acetylmuramyl-tripeptide amidase (rxn08073_c0)
   N-Acetyl-D-glucosamine(anhydrous)N-Acetylmuramyl-tripeptide + H2O <=> L-alanine-D-glutamate-meso-2,6-diaminoheptanedioate + N-Acetyl-D-glucosamine(anhydrous)N-Acetylmuramic acid  (cytosol)
   Genes: WP_117518413.1 or WP_117536237.1 or WP_117536431.1 or WP_117452753.1

137. anhydrous-N-Acetylmuramyl-tripeptide amidase (rxn08123_c0)
   1,6-anhydrous-N-Acetylmuramyl-tripeptide + H2O <=> 1,6-anhydrous-N-Acetylmuramate + L-alanine-D-glutamate-meso-2,6-diaminoheptanedioate  (cytosol)
   Genes: WP_117518413.1 or WP_117536237.1 or WP_117536431.1 or WP_117452753.1

138. anhydrous-N-Acetylmuramyl-tetrapeptide amidase (rxn08124_c0)
   1,6-anhydrous-N-Acetylmuramyl-tetrapeptide + H2O <=> L-alanine-D-glutamate-meso-2,6-diaminoheptanedioate-D-alanine + 1,6-anhydrous-N-Acetylmuramate  (cytosol)
   Genes: WP_117518413.1 or WP_117536237.1 or WP_117536431.1 or WP_117452753.1

139. N-Acetyl-D-glucosamine(anhydrous)N-Acetylmuramyl-tetrapeptide amidase (rxn08076_c0)
   N-Acetyl-D-glucosamine(anhydrous)N-Acetylmuramyl-tetrapeptide + H2O <=> L-alanine-D-glutamate-meso-2,6-diaminoheptanedioate-D-alanine + N-Acetyl-D-glucosamine(anhydrous)N-Acetylmuramic acid  (cytosol)
   Genes: WP_117518413.1 or WP_117536237.1 or WP_117536431.1 or WP_117452753.1

140. Lysophospholipase L2 (2-acylglycerophosphoglycerol, n-C14:1) (rxn08847_c0), EC 3.1.1.5
   2-Acyl-sn-glycero-3-phosphoglycerol tetradec-7-enoyl + H2O => H+ + Glycerophosphoglycerol + tetradecenoate  (cytosol)
   Genes: WP_117454574.1

141. ATP:D-fructose 6-phosphotransferase (rxn00547_c0), EC 2.7.1.1, 2.7.1.4
   D-Fructose + ATP => ADP + H+ + D-fructose-6-phosphate  (cytosol)
   Genes: WP_178695237.1

142. D-glucose-6-phosphate aldose-ketose-isomerase (rxn00558_c0), EC 5.3.1.9
   D-glucose-6-phosphate <=> D-fructose-6-phosphate  (cytosol)
   Genes: WP_117453158.1

143. Arbutin 6-phosphate glucohydrolase (rxn08025_c0), EC 3.2.1.86
   H2O + Arbutin-6P <=> D-glucose-6-phosphate + Quinol  (cytosol)
   Genes: WP_117454520.1 or WP_117455668.1 or WP_117451575.1 or WP_117454703.1 or WP_117454503.1 or WP_117452960.1 or WP_270324155.1 or WP_117451592.1 or WP_117451520.1 or WP_117454357.1 or WP_117454504.1 or WP_270579129.1 or WP_270580080.1 or WP_117455859.1 or WP_233554188.1 or WP_117454558.1 or WP_117453108.1 or WP_270579947.1 or WP_117536661.1 or WP_117453110.1 or WP_117453939.1 or WP_117454365.1 or WP_117452720.1 or WP_117536338.1 or WP_117456049.1 or WP_117452340.1 or WP_117452958.1 or WP_117454254.1 or WP_117452583.1 or WP_117454342.1 or WP_117516089.1 or WP_117452628.1

144. 1-octadec-7-enoyl-sn-glycerol 3-phosphate O-acyltransferase (n-C18:1) (rxn08089_c0), EC 2.3.1.51
   Octadecenoyl-ACP + H+ + 1-octadec-11-enoyl-sn-glycerol 3-phosphate => 1,2-dioctadec-11-enoyl-sn-glycerol 3-phosphate + ACP  (cytosol)
   Genes: WP_117451655.1

145. CDP-diacylglycerol synthetase (n-C18:1) (rxn08312_c0), EC 2.7.7.41
   CTP + 1,2-dioctadec-11-enoyl-sn-glycerol 3-phosphate => PPi + H+ + CDP-1,2-dioctadec-11-enoylglycerol  (cytosol)
   Genes: WP_117452173.1

146. 13-methyl-3-hydroxy-tetra-decanoyl-ACP hydro-lyase (rxn05402_c0), EC 4.2.1.0
   13-methyl-3-hydroxy-tetra-decanoyl-ACP <=> 13-methyl-trans-tetra-dec-2-enoyl-ACP + H2O  (cytosol)
   Genes: WP_117451649.1

147. 6-phospho-beta-glucosidase (rxn09992_c0)
   H2O + Salicin-6P => D-glucose-6-phosphate + Saligenin  (cytosol)
   Genes: WP_117454520.1 or WP_117455668.1 or WP_117451575.1 or WP_117454703.1 or WP_117454503.1 or WP_117452960.1 or WP_270324155.1 or WP_117451592.1 or WP_117451520.1 or WP_117454357.1 or WP_117454504.1 or WP_270579129.1 or WP_270580080.1 or WP_117455859.1 or WP_233554188.1 or WP_117454558.1 or WP_117453108.1 or WP_270579947.1 or WP_117536661.1 or WP_117453110.1 or WP_117453939.1 or WP_117454365.1 or WP_117452720.1 or WP_117536338.1 or WP_117456049.1 or WP_117452340.1 or WP_117452958.1 or WP_117454254.1 or WP_117452583.1 or WP_117454342.1 or WP_117516089.1 or WP_117452628.1

148. anteisoheptadecanoyl-phosphatidate cytidylyltransferase (rxn10221_c0), EC 2.7.7.41
   1,2-dianteisoheptadecanoyl-sn-glycerol 3-phosphate + CTP => CDP-1,2-dianteisoheptadecanoylglycerol + PPi + H+  (cytosol)
   Genes: WP_117452173.1

149. 3-hydroxyacyl-[acyl-carrier-protein] dehydratase (n-C18:0) (rxn07979_c0), EC 4.2.1.61
   R-3-Hydroxyoctadecanoyl-acyl-carrierprotein- <=> trans-octadec-2-enoyl-[acyl-carrier protein] + H2O  (cytosol)
   Genes: WP_117451649.1

150. teichuronic acid (n=45), unlinked, GalNAc-GlcA repeated (rxn09996_c0)
   45 UDP-N-acetyl-D-galactosamine + 45 UDPglucuronate <=> teichuronic acid (GlcA + GalNac, 45 repeating unit) + 45 UDP + 45 UMP  (cytosol)
   Genes: WP_199483635.1

151. 3-Oxooctodecanoyl-ACP:malonyl-[acyl-carrier-protein] C-acyltransferase (decarboxylating) (rxn05460_c0), EC 2.3.1.0
   hexadecanoyl-acp + Malonyl-acyl-carrierprotein- => CO2 + ACP + 3-Oxooctodecanoyl-ACP  (cytosol)
   Genes: WP_117451647.1

152. 3-Hydroxyoctodecanoyl-ACP:NADP+ oxidoreductase (rxn05461_c0), EC 1.1.1.0
   3-Oxooctodecanoyl-ACP + NADPH + H+ <=> 3-Hydroxyoctodecanoyl-ACP + NADP  (cytosol)
   Genes: WP_117451645.1

153. trans-Octodec-2-enoyl-ACP hydro-lyase (rxn05462_c0), EC 4.2.1.0
   3-Hydroxyoctodecanoyl-ACP <=> trans-Octodec-2-enoyl-ACP + H2O  (cytosol)
   Genes: WP_117451649.1

154. isopentadecanoyl-lipoteichoic acid synthesis (n=24), linked, N-acetylglucosamine substituted (rxn10313_c0), EC 2.7.8.-
   Isopentadecanoyllipoteichoic acid (n=24), linked, unsubstituted + 24 UDP-N-acetylglucosamine <=> Isopentadecanoyllipoteichoic acid (n=24), linked, N-acetyl-D-glucosamine + 24 UDP  (cytosol)
   Genes: WP_117453957.1

155. L-Lactate dehydrogenase (menaquinone) (rxn08793_c0), EC 1.1.2.3
   Menaquinone 8 + L-Lactate => Menaquinol 8 + Pyruvate  (cytosol)
   Genes: WP_117453267.1 or WP_117454412.1 or WP_117456161.1 or WP_117453312.1

156. 9-methyl-3-hydroxy-decanoyl-ACP hydro-lyase (rxn05394_c0), EC 4.2.1.0
   9-methyl-3-hydroxy-decanoyl-ACP <=> 9-methyl-trans-dec-2-enoyl-ACP + H2O  (cytosol)
   Genes: WP_117451649.1

157. Lysophospholipase L2 (2-acylglycerophosphoethanolamine, n-C14:1) (rxn08840_c0), EC 3.1.1.5
   2-Acyl-sn-glycero-3-phosphoethanolamine tetradec-7-enoyl + H2O => H+ + Glycerophosphoethanolamine + tetradecenoate  (cytosol)
   Genes: WP_117454574.1

158. FACOAL140(ISO) (rxn05247_c0), EC 6.2.1.3
   fa1 + ATP + CoA => fa1coa + PPi + AMP  (cytosol)
   Genes: WP_117536255.1

159. CDP-diacylglycerol synthetase (n-C16:0) (rxn08309_c0), EC 2.7.7.41
   1,2-dihexadecanoyl-sn-glycerol 3-phosphate + CTP => PPi + H+ + CDP-1,2-dihexadecanoylglycerol  (cytosol)
   Genes: WP_117452173.1

160. PPTT (rxn03892_c0), EC 2.5.1.-, 2.5.1.33
   Isopentenyldiphosphate + pendp => PPi + H+ + all-trans-Hexaprenyl diphosphate  (cytosol)
   Genes: WP_117452352.1

161. trans-hexaprenyltranstransferase (rxn03891_c0), EC 2.5.1.-, 2.5.1.30
   Isopentenyldiphosphate + all-trans-Hexaprenyl diphosphate => all-trans-Heptaprenyl diphosphate + PPi + H+  (cytosol)
   Genes: WP_117452352.1

162. rxn12008 (rxn12008_c0), EC 2.5.1.-
   Isopentenyldiphosphate + all-trans-Heptaprenyl diphosphate => Farnesylfarnesylgeraniol + PPi + H+  (cytosol)

163. FACOAL170(ISO) (rxn05252_c0), EC 6.2.1.3
   fa11 + ATP + CoA => fa11coa + PPi + AMP  (cytosol)
   Genes: WP_117536255.1

164. Lysophospholipase L1 (2-acylglycerophosphoethanolamine, n-C18:0) (periplasm) (rxn08808_c0), EC 3.1.1.5
   H2O + H+ + L-2-Lysophosphatidylethanolamine => Glycerophosphoethanolamine + ocdca  (cytosol)
   Genes: WP_117454574.1

165. FACOAL150(ISO) (rxn05249_c0), EC 6.2.1.3
   fa3 + ATP + CoA => fa3coa + PPi + AMP  (cytosol)
   Genes: WP_117536255.1

166. isopentadecanoyl-phosphatidate cytidylyltransferase (rxn10223_c0), EC 2.7.7.41
   1,2-diisopentadecanoyl-sn-glycerol 3-phosphate + CTP => PPi + H+ + CDP-1,2-diisopentadecanoylglycerol  (cytosol)
   Genes: WP_117452173.1

167. Dihydrolipoamide:NAD+ oxidoreductase (rxn01241_c0), EC 1.8.1.4
   Dihydrolipoamide + NAD <=> Lipoamide + NADH + H+  (cytosol)
   Genes: WP_117451226.1

168. isohexadecanoyl-lipoteichoic acid synthesis (n=24), linked, N-acetylglucosamine substituted (rxn10315_c0), EC 2.7.8.-
   Isohexadecanoyllipoteichoic acid (n=24), linked, unsubstituted + 24 UDP-N-acetylglucosamine <=> Isohexadecanoyllipoteichoic acid (n=24), linked, N-acetyl-D-glucosamine + 24 UDP  (cytosol)
   Genes: WP_117453957.1

169. Lysophospholipase L2 (2-acylglycerophosphotidate, n-C14:1) (rxn08819_c0), EC 3.1.1.5
   2-tetradec-7-enoyl-sn-glycerol 3-phosphate + H2O => 2 H+ + Glycerol-3-phosphate + tetradecenoate  (cytosol)
   Genes: WP_117454574.1

170. murein D,D-endopeptidase (murein4px4px4p) (periplasm) (rxn08898_c0)
   three disacharide linked murein units (tetrapeptide crosslinked tetrapeptide (A2pm->D-ala) & tetrapeptide corsslinked tetrapeptide (A2pm->D-ala)) (middle of chain) + H2O <=> three disacharide linked murein units (tetrapeptide crosslinked tetrapeptide (A2pm->D-ala), one uncrosslinked tetrapaptide) (middle of chain)  (cytosol)
   Genes: WP_270324484.1 or WP_117453581.1 or WP_117453034.1 or WP_147322979.1 or WP_117536593.1 or WP_117454776.1 or WP_117453411.1 or WP_117452788.1 or WP_117536541.1

171. 6-phospho-beta-D-glucosyl-(1->4)-D-glucose 6-phosphoglucohydrolase (rxn00608_c0), EC 3.2.1.86
   cellobiose 6-phoshate + H2O => D-Glucose + D-glucose-6-phosphate  (cytosol)
   Genes: WP_117454520.1 or WP_117455668.1 or WP_117451575.1 or WP_117454703.1 or WP_117454503.1 or WP_117452960.1 or WP_270324155.1 or WP_117451592.1 or WP_117451520.1 or WP_117454357.1 or WP_117454504.1 or WP_270579129.1 or WP_270580080.1 or WP_117455859.1 or WP_233554188.1 or WP_117454558.1 or WP_117453108.1 or WP_270579947.1 or WP_117536661.1 or WP_117453110.1 or WP_117453939.1 or WP_117454365.1 or WP_117452720.1 or WP_117536338.1 or WP_117456049.1 or WP_117452340.1 or WP_117452958.1 or WP_117454254.1 or WP_117452583.1 or WP_117454342.1 or WP_117516089.1 or WP_117452628.1

172. Undecaprenyl-diphospho-N-acetylmuramoyl-(N-acetylglucosamine)- (rxn03409_c0), EC 6.3.1.2
   ATP + NH3 + Undecaprenyl-diphospho-N-acetylmuramoyl--N-acetylglucosamine-L-ala-D-glu-meso-2-6-diaminopimeloyl-D-ala-D-ala => Undecaprenyl-diphospho-N-acetylmuramoyl-(N-acetylglucosamine)-L-alanyl-D-glutaminyl-meso-2,6-diaminopimeloyl-D-alanyl-D-alanine + ADP + Phosphate + H+  (cytosol)
   Genes: WP_117453528.1

173. CDP-glycerol:poly(glycerophosphate) glycerophosphotransferase (rxn10192_c0), EC 2.7.8.12
   45 CDPglycerol + N-Acetyl-beta-D-mannosaminyl-1,4-N-acetyl-D- glucosaminyldiphosphoundecaprenol <=> 45 CMP + 45 H+ + Prenol-45n teichoic acid  (cytosol)
   Genes: WP_117536257.1

174. Poly(glycerol-phosphate) alpha-glucosyltransferase (rxn10193_c0), EC 2.4.1.52
   45 UDP-glucose + Prenol-45n teichoic acid => 45 UDP + Prenol-45n teichoic acid-glucose substituted  (cytosol)

175. 3-hydroxyacyl-[acyl-carrier-protein] dehydratase (n-C14:1) (rxn07977_c0), EC 4.2.1.61
   (R)-3-hydroxy-cis-myristol-7-eoyl-[acyl-carrier protein] <=> trans-3-cis-7-myristoleoyl-[acyl-carrier protein] + H2O  (cytosol)
   Genes: WP_117451649.1

176. myristoyl-lipoteichoic acid synthesis (n=24), linked, N-acetylglucosamine substituted (rxn10308_c0), EC 2.7.8.-
   Myristoyllipoteichoic acid (n=24), linked, unsubstituted + 24 UDP-N-acetylglucosamine <=> Myristoyllipoteichoic acid (n=24), linked, N-acetyl-D-glucosamine + 24 UDP  (cytosol)
   Genes: WP_117453957.1

177. Cystathionine L-homocysteine-lyase (deaminating) (rxn00950_c0), EC 4.4.1.8
   Cystathionine + H2O => NH3 + Pyruvate + Homocysteine  (cytosol)
   Genes: WP_117452718.1

178. 4-amino-2-methyl-5-phosphomethylpyrimidine synthetase (rxn08131_c0)
   H2O + NAD + AIR <=> NADH + 2 Formate + 4 H+ + 4-Amino-5-phosphomethyl-2-methylpyrimidine  (cytosol)
   Genes: WP_117454479.1

179. isoheptadecanoyl-phosphatidate cytidylyltransferase (rxn10220_c0), EC 2.7.7.41
   1,2-diisoheptadecanoyl-sn-glycerol 3-phosphate + CTP => PPi + H+ + CDP-1,2-diisoheptadecanoylglycerol  (cytosol)
   Genes: WP_117452173.1

180. S-adenosyl-L-methionine:(E)-prop-1-ene-1,2,3-tricarboxylate 2'-O-methyltransferase (rxn04016_c0), EC 2.1.1.144
   trans-Aconitate + S-Adenosyl-L-methionine <=> (E)-3-(Methoxycarbonyl)pent-2-enedioate + S-Adenosyl-homocysteine  (cytosol)
   Genes: WP_158552277.1

181. isotetradecanoyl-lipoteichoic acid synthesis (n=24), linked, N-acetylglucosamine substituted (rxn10312_c0), EC 2.7.8.-
   Isotetradecanoyllipoteichoic acid (n=24), linked, unsubstituted + 24 UDP-N-acetylglucosamine <=> Isotetradecanoyllipoteichoic acid (n=24), linked, N-acetyl-D-glucosamine + 24 UDP  (cytosol)
   Genes: WP_117453957.1

182. (S)-2-Aceto-2-hydroxybutanoate pyruvate-lyase (carboxylating) (rxn03194_c0), EC 2.2.1.6
   2-Oxobutyrate + 2-Hydroxyethyl-ThPP <=> TPP + 2-Aceto-2-hydroxybutanoate  (cytosol)
   Genes: WP_117452369.1 and WP_117452370.1

183. rxn42230_c0, EC 2.5.1.17
   Reduced-Flavoproteins + 2 Cbi(II) + 2 ATP <=> Oxidized-Flavoproteins + 3 H+ + 2 Triphosphate + 2 Adenosyl cobinamide  (cytosol)
   Genes: WP_117536321.1

184. adenylate kinase (Inorganic triphosphate) (rxn10052_c0)
   AMP + Triphosphate <=> ADP + PPi  (cytosol)
   Genes: WP_117453404.1 or WP_022936354.1

185. rxn04132 (rxn04132_c0)
   5-Hydroxyisourate + H2O => CO2 + H+ + (R)-Allantoin  (cytosol)

186. rxn04133 (rxn04133_c0)
   H2O + 5-Hydroxyisourate => Allantoin + CO2 + H+  (cytosol)

187. RXN-13329 (rxn23589_c0)
   NH3 + Glyoxalate => Iminoglycine + H2O  (cytosol)

188. enterobactin Fe(III) binding (spontaneous) (rxn08502_e0)
   Enterobactin + fe3 => Fe-enterochlin  (extracellular space)

189. O-Succinylbenzoyl-CoA 1,4-dihydroxy-2-naphthoate-lyase (rxn02898_c0), EC 4.1.3.36
   Succinylbenzoyl-CoA => CoA + 1-4-Dihydroxy-2-naphthoate  (cytosol)

190. biotin synthase (rxn00796_c0)
   2 S + Dethiobiotin => H+ + BIOT + H2S  (cytosol)

191. TECA4S (rxn10197_c0)
   H2O + 30 UDP-glucose + 30 UDP-N-acetyl-D-galactosamine => 30 UDP + 30 H+ + 30 UMP + tcam  (cytosol)

192. stearoyl-UDP-glucosyltransferase (monoglucosyl) (rxn10282_c0)
   1,2-Diacyl-sn-glycerol dioctadecanoyl + UDP-glucose => Monoglucosyl-1,2 distearoylglycerol + UDP  (cytosol)

193. stearoyl-UDP-glucosyltransferase (diglucosyl) (rxn10273_c0)
   UDP-glucose + Monoglucosyl-1,2 distearoylglycerol => UDP + Diglucosyl-1,2 distearoylglycerol  (cytosol)

194. stearoyl-lipoteichoic acid synthesis (n=24), linked, unsubstituted (rxn10291_c0), EC 2.7.8.12
   Diglucosyl-1,2 distearoylglycerol + 24 CDPglycerol => 24 CMP + 24 H+ + Stearoyllipoteichoic acid (n=24), linked, unsubstituted  (cytosol)

195. stearoyl-lipoteichoic acid synthesis (n=24), linked, N-acetylglucosamine substituted (rxn10309_c0), EC 2.7.8.-
   Stearoyllipoteichoic acid (n=24), linked, unsubstituted + 24 UDP-N-acetylglucosamine <=> Stearoyllipoteichoic acid (n=24), linked, N-acetyl-D-glucosamine + 24 UDP  (cytosol)
   Genes: WP_117453957.1

196. stearoyl-lipoteichoic acid synthesis (n=24), linked, glucose substituted (rxn10300_c0), EC 2.4.1.52
   24 UDP-glucose + Stearoyllipoteichoic acid (n=24), linked, unsubstituted => 24 UDP + Stearoyllipoteichoic acid (n=24), linked, glucose substituted  (cytosol)

197. fumarate reductase (rxn08528_c0), EC 1.3.99.1
   Fumarate + 2-Demethylmenaquinol 8 => Succinate + 2-Demethylmenaquinone 8  (cytosol)

198. diacylglycerol kinase (n-C18:0) (rxn08299_c0), EC 2.7.1.107
   ATP + 1,2-Diacyl-sn-glycerol dioctadecanoyl => ADP + 1,2-dioctadecanoyl-sn-glycerol 3-phosphate  (cytosol)

199. CDP-diacylglycerol synthetase (n-C18:0) (rxn08311_c0), EC 2.7.7.41
   1,2-dioctadecanoyl-sn-glycerol 3-phosphate + CTP => CDP-1,2-dioctadecanoylglycerol + PPi + H+  (cytosol)
   Genes: WP_117452173.1

200. Phosphatidylserine syntase (n-C18:0) (rxn09210_c0), EC 2.7.8.8
   L-Serine + CDP-1,2-dioctadecanoylglycerol => CMP + 2 H+ + phosphatidylserine dioctadecanoyl  (cytosol)

201. Phosphatidylserine decarboxylase (n-C18:0) (rxn09202_c0), EC 4.1.1.65
   phosphatidylserine dioctadecanoyl + 2 H+ => CO2 + phosphatidylethanolamine dioctadecanoyl  (cytosol)

202. Adenosine 3',5'-bisphosphate 3'-phosphohydrolase (rxn00137_c0), EC 3.1.3.7
   H2O + Adenosine 3-5-bisphosphate => Phosphate + AMP  (cytosol)

203. 3-oxoacyl-[acyl-carrier-protein] reductase (rxn12939_c0)
   NADPH + H+ + 3-Oxohexanoyl-[acp] => 3-hydroxyhexanoyl-acp + NADP  (cytosol)

204. 3-hydroxyacyl-[acyl-carrier-protein] dehydrase (rxn12928_c0)
   3-hydroxyhexanoyl-acp => H2O + (2E)-Hexenoyl-[acp]  (cytosol)

205. CYSTATHIONASE-RXN (rxn19346_c0)
   H2O + (2R)-2-azaniumyl-4-{[(2R)-2-azaniumyl-2-carboxylatoethyl]sulfanyl}butanoate => L-Cysteine + L-Homoserine  (cytosol)

206. trehalose 6-phosphate:phosphate b-D-glucosyltransferase (rxn15550_c0), EC 2.4.1.216
   Phosphate + Trehalose 6-phosphate => 6-O-phosphonato-alpha-D-glucopyranose + beta-D-Glucose 1-phosphate  (cytosol)

207. D-glucose-6-phosphate:NADP+ 1-oxidoreductase (rxn15072_c0), EC 1.1.1.49
   NADP + 6-O-phosphonato-alpha-D-glucopyranose => NADPH + H+ + 6-phospho-D-glucono-1-5-lactone  (cytosol)

208. uridine phosphorylase (rxn11285_c0)
   Phosphate + Deoxyuridine => Uracil + Ribose 1-phosphate  (cytosol)

209. 4-amino-2-methyl-5-phosphomethylpyrimidine synthetase (rxn10095_c0)
   H2O + AIR => 2 Formate + 4 H+ + 4-Amino-5-phosphomethyl-2-methylpyrimidine  (cytosol)

210. biotin-carboxyl-carrier-protein:carbon-dioxide ligase (ADP-forming) (rxn06672_c0), EC 6.3.4.14
   H2CO3 + Holo-[carboxylase] + ATP => Carboxybiotin-carboxyl-carrier protein + ADP + Phosphate + H+  (cytosol)
   Genes: WP_117451629.1 and WP_117451631.1

211. Acetyl-CoA:carbon-dioxide ligase (ADP-forming) (rxn06673_c0), EC 6.4.1.2
   Acetyl-CoA + Carboxybiotin-carboxyl-carrier protein => Malonyl-CoA + Holo-[carboxylase]  (cytosol)
   Genes: WP_117451635.1 and WP_117451633.1